One subsystem of 34062.3 (emmamglass/ProbioticsAndWomensHealth), a genome-scale metabolic model of Faucicola osloensis: 10 reactions and 12 genes.
The model file names no subsystems; reactions are grouped by the subsystem or pathway that their identifiers have in BiGG, VMH, KEGG or MetaCyc, so a group may be only a fragment of its pathway.
Identifiers like mos:AXE82_04205 are KEGG genes, often of other species, which seem to stand in for this genome's matching genes.

1. Histidinol dehydrogenase, EC 1.1.1.23
   L-Histidinol + NAD <-> NADH + H+ + L-Histidinal  (cytosol)
   Genes: mos:AXE82_04205

2. Histidinal dehydrogenase, EC 1.1.1.23
   L-Histidinal + H2O + NAD <-> L-Histidine + NADH + 2 H+  (cytosol)
   Genes: mos:AXE82_04205

3. Phosphoribosyladenosine Triphosphate:Pyrophosphate Phosphoribosyltransferase, EC 2.4.2.17
   ATP + PRPP -> PPi + H+ + Phosphoribosyl-ATP  (cytosol)
   Genes: mos:AXE82_04215 or mos:AXE82_00795

4. Phosphoribosyl-Atp Pyrophosphatase, EC 3.6.1.31
   Phosphoribosyl-ATP + H2O -> Phosphoribosyl-AMP + PPi + 2 H+  (cytosol)
   Genes: mos:AXE82_06095

5. 1-(5-phospho-D-ribosyl)-AMP 1,6-hydrolase, EC 3.5.4.19
   H2O + Phosphoribosyl-AMP <-> phosphoribosylformiminoaicar-phosphate  (cytosol)
   Genes: mos:AXE82_06095

6. 1-(5-Phosphoribosyl)-5-[(5-Phosphoribosylamino)Methylideneamino]Imidazole-4-Carboxamide Ketol-Isomerase, EC 5.3.1.16
   phosphoribosylformiminoaicar-phosphate <-> phosphoribulosylformimino-AICAR-phosphate  (cytosol)
   Genes: mos:AXE82_08085

7. GLUTAMIDOTRANS-RXN, EC 2.4.2.-, 4.1.3.-, 4.3.2.10
   phosphoribulosylformimino-AICAR-phosphate + L-Glutamine -> D-erythro-imidazol-glycerol-phosphate + L-Glutamate + H+ + AICAR  (cytosol)
   Genes: rsy:RSUY_05230 or mos:AXE82_08195 or mos:AXE82_06890

8. 5-Amino-2-oxopentanoate:2-oxoglutarate aminotransferase, EC 2.6.1.9
   imidazole acetol-phosphate + L-Glutamate <-> L-histidinol-phosphate + 2-Oxoglutarate  (cytosol)
   Genes: mos:AXE82_03650 or mos:AXE82_01275

9. D-erythro-1-(Imidazol-4-yl)glycerol 3-phosphate hydro-lyase, EC 4.2.1.19
   D-erythro-imidazol-glycerol-phosphate -> H2O + imidazole acetol-phosphate  (cytosol)
   Genes: mos:AXE82_07085

10. Imidazole acetaldehyde:NAD+ oxidoreductase, EC 1.2.1.3
   Imidazole acetaldehyde + H2O + NAD <-> 4-Imidazoleacetate + NADH + 2 H+  (cytosol)
   Genes: bxe:Bxe_A0172

Subsystem: Histidine metabolism